A KEGG organism pathway
Organism: Acinetobacter sp. TGL-Y2 (Prokaryotes > Bacteria > other Gammaproteobacteria > Acinetobacter)
Derived from the reference map by orthology, which does not show that the pathway is active here.

Reaction sequence 1
(1) L-Aspartate => 4-Phospho-L-aspartate. ATP + L-Aspartate <=> ADP + 4-Phospho-L-aspartate (R00480, EC 2.7.2.4). Catalysed by aspartate kinase: AMD27_10305.
(2) 4-Phospho-L-aspartate => L-Aspartate 4-semialdehyde. L-Aspartate 4-semialdehyde + Orthophosphate + NADP+ <=> 4-Phospho-L-aspartate + NADPH + H+ (R02291, EC 1.2.1.11). Catalysed by aspartate-semialdehyde dehydrogenase: AMD27_02060.
(3) L-Aspartate 4-semialdehyde => (2S,4S)-4-Hydroxy-2,3,4,5-tetrahydrodipicolinate. L-Aspartate 4-semialdehyde + Pyruvate <=> (2S,4S)-4-Hydroxy-2,3,4,5-tetrahydrodipicolinate + H2O (R10147, EC 4.3.3.7). Catalysed by 4-hydroxy-tetrahydrodipicolinate synthase: AMD27_15745.
(4) (2S,4S)-4-Hydroxy-2,3,4,5-tetrahydrodipicolinate => 2,3,4,5-Tetrahydrodipicolinate. 2,3,4,5-Tetrahydrodipicolinate + NAD+ + H2O <=> (2S,4S)-4-Hydroxy-2,3,4,5-tetrahydrodipicolinate + NADH + H+ (R04198, EC 1.17.1.8). Catalysed by 4-hydroxy-tetrahydrodipicolinate reductase: AMD27_15830. Alternatively: 2,3,4,5-Tetrahydrodipicolinate + NADP+ + H2O <=> (2S,4S)-4-Hydroxy-2,3,4,5-tetrahydrodipicolinate + NADPH + H+ (R04199, EC 1.17.1.8). Catalysed by 4-hydroxy-tetrahydrodipicolinate reductase: AMD27_15830.
(5) 2,3,4,5-Tetrahydrodipicolinate => N-Succinyl-2-L-amino-6-oxoheptanedioate. Succinyl-CoA + 2,3,4,5-Tetrahydrodipicolinate + H2O <=> CoA + N-Succinyl-2-L-amino-6-oxoheptanedioate (R04365, EC 2.3.1.117). Catalysed by 2,3,4,5-tetrahydropyridine-2,6-dicarboxylate N-succinyltransferase: dapD (AMD27_05785).
(6) N-Succinyl-2-L-amino-6-oxoheptanedioate <=> N-Succinyl-LL-2,6-diaminoheptanedioate. N-Succinyl-LL-2,6-diaminoheptanedioate + 2-Oxoglutarate <=> N-Succinyl-2-L-amino-6-oxoheptanedioate + L-Glutamate (R04475, EC 2.6.1.17). Catalysed by acetylornithine/N-succinyldiaminopimelate aminotransferase: AMD27_10475; N-succinyldiaminopimelate aminotransferase: AMD27_09555.
(7) N-Succinyl-LL-2,6-diaminoheptanedioate => LL-2,6-Diaminoheptanedioate. N-Succinyl-LL-2,6-diaminoheptanedioate + H2O <=> Succinate + LL-2,6-Diaminoheptanedioate (R02734, EC 3.5.1.18). Catalysed by succinyl-diaminopimelate desuccinylase: AMD27_12105.
(8) LL-2,6-Diaminoheptanedioate <=> meso-2,6-Diaminoheptanedioate (R02735, EC 5.1.1.7). Catalysed by diaminopimelate epimerase: dapF (AMD27_11140).
(9) meso-2,6-Diaminoheptanedioate => L-Lysine. meso-2,6-Diaminoheptanedioate <=> L-Lysine + CO2 (R00451, EC 4.1.1.20). Catalysed by diaminopimelate decarboxylase: AMD27_11145.

Further reactions
- meso-2,6-Diaminoheptanedioate => UDP-N-acetylmuramoyl-L-alanyl-gamma-D-glutamyl-meso-2,6-diaminopimelate. ATP + UDP-N-acetylmuramoyl-L-alanyl-D-glutamate + meso-2,6-Diaminoheptanedioate <=> ADP + Orthophosphate + UDP-N-acetylmuramoyl-L-alanyl-gamma-D-glutamyl-meso-2,6-diaminopimelate (R02788, EC 6.3.2.13). Catalysed by UDP-N-acetylmuramoyl-L-alanyl-D-glutamate--2,6-diaminopimelate ligase: AMD27_14665.
- UDP-N-acetylmuramoyl-L-alanyl-gamma-D-glutamyl-meso-2,6-diaminopimelate => UDP-N-acetylmuramoyl-L-alanyl-D-glutamyl-6-carboxy-L-lysyl-D-alanyl-D-alanine. ATP + UDP-N-acetylmuramoyl-L-alanyl-gamma-D-glutamyl-meso-2,6-diaminopimelate + D-Alanyl-D-alanine <=> ADP + Orthophosphate + UDP-N-acetylmuramoyl-L-alanyl-D-glutamyl-6-carboxy-L-lysyl-D-alanyl-D-alanine (R04617, EC 6.3.2.10). Catalysed by UDP-N-acetylmuramoyl-tripeptide--D-alanyl-D-alanine ligase: AMD27_14660.
- L-Homoserine <=> L-Aspartate 4-semialdehyde. L-Homoserine + NAD+ <=> L-Aspartate 4-semialdehyde + NADH + H+ (R01773, EC 1.1.1.3). Catalysed by homoserine dehydrogenase: AMD27_01015.
- L-Homoserine <=> L-Aspartate 4-semialdehyde. L-Homoserine + NADP+ <=> L-Aspartate 4-semialdehyde + NADPH + H+ (R01775, EC 1.1.1.3). Catalysed by homoserine dehydrogenase: AMD27_01015.

This pathway is Lysine biosynthesis - Acinetobacter sp. TGL-Y2.
KEGG pathway acv00300
Class: Metabolism > Amino acid metabolism

Modules complete in this genome
- Lysine biosynthesis, succinyl-DAP pathway, aspartate => lysine (M00016)
